Pyrimidine synthesis in Lachnospira multipara MC2003
Subsystem of AGORA2 Lachnospira multipara MC2003, a genome-scale metabolic model of Lachnospira multipara MC2003, version 2.01. It holds 13 reactions and 19 genes.
Reactions are grouped by the subsystem they have in other AGORA2 strains.

1. Carbamoyl-Phosphate Synthase (Glutamine-Hydrolysing), EC 6.3.5.5
   2 ATP + L-glutamine + Water + Bicarbonate → 2 ADP + Carbamoyl phosphate + L-glutamate + 2 proton + hydrogenphosphate  (cytoplasm)
   Genes: (T520_RS0110640 or T520_RS0102130) and T520_RS0110645
   Rhea 18636; KEGG R00575; MetaNetX MNXR96485

2. aspartate carbamoyltransferase, EC 2.1.3.2
   L-aspartate + Carbamoyl phosphate → N-Carbamoyl-L-aspartate + proton + hydrogenphosphate  (cytoplasm)
   Genes: T520_RS0102985 or T520_RS0102980
   Rhea 20016; KEGG R01397; MetaNetX MNXR96080

3. Dihydroorotase, EC 3.5.2.3
   (S)-dihydroorotate + Water ⇌ N-Carbamoyl-L-aspartate + proton  (cytoplasm)
   Genes: T520_RS0101120 or T520_RS0107490
   Rhea 24299; KEGG R01993; MetaNetX MNXR97428

4. CTP Synthase (Glutamine), EC 6.3.4.2
   ATP + L-glutamine + Water + UTP → ADP + CTP + L-glutamate + 2 proton + hydrogenphosphate  (cytoplasm)
   Genes: T520_RS0111540
   Rhea 26429; KEGG R00573; MetaNetX MNXR96945

5. dihydoorotic acid dehydrogenase (quinone8), EC 1.3.5.2
   (S)-dihydroorotate + Ubiquinone-8 → Orotate + Ubiquinol-8  (cytoplasm)
   Genes: T520_RS0102575 and T520_RS0102570
   MetaNetX MNXR68704

6. Orotidine-5-phosphate pyrophosphate phosphoribosyltransferase, EC 2.4.2.10
   Orotate + 5-Phospho-alpha-D-ribose 1-diphosphate → Orotidine 5-phosphate + Diphosphate  (cytoplasm)
   Genes: T520_RS0102585
   MetaNetX MNXR69599

7. Orotidine-5-Phosphate Decarboxylase, EC 4.1.1.23
   proton + Orotidine 5-phosphate → Carbon dioxide + UMP  (cytoplasm)
   Genes: T520_RS0102565
   Rhea 11599; KEGG R00965; MetaNetX MNXR102190

8. dihydroorotic acid (menaquinone-8), EC 1.3.5.2
   (S)-dihydroorotate + Menaquinone 8 → Menaquinol 8 + Orotate  (cytoplasm)
   Genes: T520_RS0102570 and T520_RS0102575
   MetaNetX MNXR26702

9. thymidine kinase GTPThymidine, EC 2.7.1.21
   GTP + Thymidine → dTMP + GDP + proton  (cytoplasm)

10. Uridine Kinase (ATP:Uridine), EC 2.7.1.213, 2.7.1.48
   ATP + Uridine → ADP + proton + UMP  (cytoplasm)
   Genes: T520_RS0108980
   KEGG R00964; MetaNetX MNXR105162

11. uridine kinase (GTP:Uridine), EC 2.7.1.48
   GTP + Uridine → GDP + proton + UMP  (cytoplasm)
   Genes: T520_RS0108980
   KEGG R00968; MetaNetX MNXR105163

12. uridine kinase (ITP:Uridine), EC 2.7.1.48
   ITP(3-) + Uridine → proton + IDP(3-) + UMP  (cytoplasm)
   Genes: T520_RS0108980
   KEGG R00970; MetaNetX MNXR105164

13. yUMP synthetase, EC 4.2.1.70
   alpha-D-Ribose 5-phosphate + uracil ⇌ Water + Pseudouridine 5-phosphate  (cytoplasm)
   Genes: (T520_RS0107880 and (T520_RS0108775 or T520_RS0101080)) or (T520_RS0104165 and T520_RS0103675 and unknown genes and T520_RS0103665)
   MetaNetX MNXR70083